One subsystem of Gut microbiome atlas model msp_0206, a genome-scale metabolic model of Butyrivibrio crossotus (metagenomic species pangenome msp_0206): 3 reactions.
The model file names no subsystems; reactions are grouped by the subsystem or pathway that their identifiers have in BiGG, VMH, KEGG or MetaCyc, so a group may be only a fragment of its pathway.

1. Glycolate:NAD+ oxidoreductase, EC 1.1.1.26, 1.1.1.29
   NADH + Glyoxalate + H+ => NAD + Glycolate  (cytosol)

2. 2-Phosphoglycolate phosphohydrolase, EC 3.1.3.18
   H2O + 2-Phosphoglycolate => Phosphate + H+ + Glycolate  (cytosol)

3. L-Glutamate:ferredoxin oxidoreductase (transaminating), EC 1.4.7.1
   2-Oxoglutarate + L-Glutamine + 2 H+ + 2 Reducedferredoxin => 2 L-Glutamate + 2 Oxidizedferredoxin  (cytosol)

Subsystem: Glyoxylate and dicarboxylate metabolism